One subsystem of AGORA2 Myroides odoratimimus CIP 101113, a genome-scale metabolic model of Myroides odoratimimus CIP 101113, version 2.01: 9 reactions and 1 gene.
Reactions are grouped by the subsystem they have in other AGORA2 strains.

1. 1-deoxy-D-xylulose 5-phosphate synthase, EC 4.1.3.37
   Glyceraldehyde 3-phosphate + proton + Pyruvate => Carbon dioxide + 1-deoxy-D-xylulose 5-phosphate  (cytoplasm)
   Genes: HMPREF9715_RS03100
   MetaNetX MNXR55306

2. 1-deoxy-D-xylulose reductoisomerase, EC 1.1.1.267
   1-deoxy-D-xylulose 5-phosphate + proton + Nicotinamide adenine dinucleotide phosphate - reduced => 2-C-methyl-D-erythritol 4-phosphate + Nicotinamide adenine dinucleotide phosphate  (cytoplasm)

3. 2-C-methyl-D-erythritol 4-phosphate cytidylyltransferase, EC 2.7.7.60
   2-C-methyl-D-erythritol 4-phosphate + CTP + proton => 4-(cytidine 5-diphospho)-2-C-methyl-D-erythritol + Diphosphate  (cytoplasm)
   MetaNetX MNXR69431

4. 4-(cytidine 5-diphospho)-2-C-methyl-D-erythritol kinase, EC 2.7.1.148
   4-(cytidine 5-diphospho)-2-C-methyl-D-erythritol + ATP => 2-phospho-4-(cytidine 5-diphospho)-2-C-methyl-D-erythritol + ADP + proton  (cytoplasm)
   MetaNetX MNXR1102

5. 2-C-methyl-D-erythritol 2,4-cyclodiphosphate synthase, EC 4.6.1.12
   2-phospho-4-(cytidine 5-diphospho)-2-C-methyl-D-erythritol => 2-C-methyl-D-erythritol 2,4-cyclodiphosphate + CMP  (cytoplasm)
   MetaNetX MNXR3474

6. 2C-methyl-D-erythritol 2,4 cyclodiphosphate dehydratase, EC 1.17.7.1
   2-C-methyl-D-erythritol 2,4-cyclodiphosphate + Nicotinamide adenine dinucleotide - reduced => 1-hydroxy-2-methyl-2-(E)-butenyl 4-diphosphate + Water + Nicotinamide adenine dinucleotide  (cytoplasm)
   MetaNetX MNXR55700

7. 1-hydroxy-2-methyl-2-(E)-butenyl 4-diphosphate reductase (dmpp), EC 1.17.1.2
   1-hydroxy-2-methyl-2-(E)-butenyl 4-diphosphate + proton + Nicotinamide adenine dinucleotide - reduced => Dimethylallyl diphosphate + Water + Nicotinamide adenine dinucleotide  (cytoplasm)
   MetaNetX MNXR68731

8. prenyl transferase, EC 2.5.1.30
   Farnesyl diphosphate + 4 Isopentenyl diphosphate => all-trans-Heptaprenyl diphosphate + 4 Diphosphate  (cytoplasm)

9. all-trans-Heptaprenyltransferase, EC 2.5.1.90
   all-trans-Heptaprenyl diphosphate + Isopentenyl diphosphate => all-trans-Octaprenyl diphosphate + Diphosphate  (cytoplasm)
   MetaNetX MNXR74518

Subsystem: Terpenoid backbone biosynthesis